One subsystem of AGORA2 Desulfitobacterium hafniense DCB 2, a genome-scale metabolic model of Desulfitobacterium hafniense DCB 2, version 2.01: 138 reactions and 119 genes.

1. Demand for ATP, Cytosolic
   ATP + Water -> ADP + proton + hydrogenphosphate  (cytosol)
   MetaNetX MNXR892

2. DNA replication
   -> DNA replication  (cytosol)
   Genes: DHAF_RS11940 and unknown gene and DHAF_RS21045 and unknown gene and (DHAF_RS14955 or DHAF_RS00005) and (DHAF_RS07555 or DHAF_RS03260) and (DHAF_RS00030 or DHAF_RS13430) and DHAF_RS24590 and DHAF_RS17095 and DHAF_RS00010 and DHAF_RS13930 and (DHAF_RS13425 or DHAF_RS00025) and DHAF_RS00690 and DHAF_RS00270 and DHAF_RS18555 and DHAF_RS17100 and unknown gene and DHAF_RS07570 and DHAF_RS00325 and DHAF_RS21555 and unknown gene and (DHAF_RS21005 or DHAF_RS19045 or DHAF_RS05435 or DHAF_RS07405 or DHAF_RS18630) and DHAF_RS19250

3. Protein biosynthesis
   -> Protein biosynthesis  (cytosol)
   Genes: DHAF_RS21235 and (DHAF_RS07580 or DHAF_RS23080) and DHAF_RS02220 and DHAF_RS18515 and DHAF_RS02230 and DHAF_RS18745 and DHAF_RS03665 and DHAF_RS02320 and DHAF_RS02270 and DHAF_RS21435 and DHAF_RS02340 and DHAF_RS18770 and DHAF_RS21240 and DHAF_RS02315 and DHAF_RS02325 and DHAF_RS21665 and DHAF_RS02195 and (DHAF_RS07575 or DHAF_RS23085) and DHAF_RS02070 and DHAF_RS01155 and (DHAF_RS17785 or DHAF_RS16600) and (DHAF_RS07715 or DHAF_RS01260) and DHAF_RS02275 and DHAF_RS21550 and DHAF_RS03670 and DHAF_RS18325 and (DHAF_RS07585 or DHAF_RS23075) and DHAF_RS00740 and DHAF_RS02260 and DHAF_RS02205 and DHAF_RS01175 and DHAF_RS25370 and DHAF_RS01160 and DHAF_RS02175 and DHAF_RS24140 and DHAF_RS21615 and (DHAF_RS17105 or DHAF_RS10620) and DHAF_RS02265 and DHAF_RS02245 and DHAF_RS02125 and DHAF_RS01170 and DHAF_RS24165 and DHAF_RS02250 and DHAF_RS24595 and DHAF_RS02330 and DHAF_RS02130 and DHAF_RS02135 and DHAF_RS25545 and DHAF_RS02215 and DHAF_RS17885 and (DHAF_RS19240 or DHAF_RS20590) and DHAF_RS21655 and DHAF_RS24575 and DHAF_RS02235 and DHAF_RS02240 and DHAF_RS02290 and DHAF_RS02105 and DHAF_RS00355 and unknown gene and DHAF_RS02060 and DHAF_RS02200 and DHAF_RS00040 and DHAF_RS20155 and DHAF_RS17890 and DHAF_RS02285 and DHAF_RS02255 and DHAF_RS02225 and DHAF_RS02280 and DHAF_RS01000 and DHAF_RS02180 and DHAF_RS02210 and DHAF_RS24870 and DHAF_RS24085 and DHAF_RS21780 and DHAF_RS25530 and DHAF_RS00835 and DHAF_RS25365

4. RNA transcription
   -> RNA transcription  (cytosol)
   Genes: DHAF_RS18365 and DHAF_RS02335 and unknown gene and DHAF_RS11855 and DHAF_RS02165 and DHAF_RS02160 and DHAF_RS24700 and DHAF_RS21040 and unknown genes and DHAF_RS18755 and DHAF_RS19050 and unknown gene

Boundary reactions, cytosol, leaves the system: 4-Hydroxy-benzyl alcohol; 5-deoxyribose.

Boundary reactions, extracellular space, both ways: meso-2,6-Diaminoheptanedioate; 7-Aminoclonazepam; L-cysteate(1-); Acetate; Acetaldehyde; Adenosylcobalamin; L-alanyl-L-aspartate; L-alanyl-L-glutamine; L-alanyl-L-glutamate; L-alanylglycine; L-alanyl-L-histidine; L-alanyl-L-leucine; L-alanyl-L-threonine; Allantoin; 7-Amino Nitrozepam; L-arabinose; Arsenobetaine; L-asparagine; Biotin; Butyrate; butanesulfonate; benzoate; Benzamide; calcium(2+); Cob(I)alamin; Cob(II)alamin; Cadmium; cellobiose; L-cysteinylglycine; Chloramphenicol; Choline; Choline sulfate; Citrate; Chloride; Carbon dioxide; Co2+; L-Carnitine; cytosine; crotonobetaine; Cu2+; Clonazepam; Gemcitabine; 2,2-Difluorodeoxyuridine; 2-deoxy-D-ribose; ethanesulfonate; Ethanol; Fe2+; Fe3+; Ferrichrome; Formate; Fumarate; gamma-butyrobetaine; glycolaldehyde; D-glucose; L-glutamine; Glycine; Glycyl-L-asparagine; Glycyl-L-aspartate; glycine betaine; Glycerol; Glycerol 3-phosphate; glycolate; Gly-Cys; Glycyl-L-glutamine; Glycyl-L-glutamate; Glycylleucine; Glycyl-L-methionine; Glycylphenylalanine; Glycylproline; Glycyl-L-tyrosine; proton; Hydrogen; Water; hexanesulfonate; Hg2+; Hypoxanthine; L-isoleucine; Indole; Isethionic acid; potassium; L-lactate; L-leucine; Maltose; Maltohexaose; maltotriose; D-Methionine; L-methionine; L-methionyl-L-alanine; L-methionine-R-sulfoxide; L-Methionine Sulfoxide; magnesium; Mn2+; Molybdate; 3-(n-Morpholino)Propanesulfonic Acid; methanesulfonate; Sodium; Nitrosochloramphenicol; Ammonium; Nitrate; Nitrazepam, Benzalin, Neozepam; O2; octadecanoate (n-C18:0); oxalate(2-); Lead; L-phenylalanine; Protoheme; hydrogenphosphate; Diphosphate; L-proline; Putrescine; Pyruvate; R406; R788 (Fostamatinib); D-ribose; Riboflavin; L-serine; Siroheme; sulfate; Spermidine; Succinate; sulfoacetate; Taurine; Thiamin; L-tryptophan; thiosulfate(2-); L-tyrosine; uracil; L-valine; aldehydo-D-xylose; Zinc.

Boundary reactions, cytosol, both ways: Produced biomass; Peptidoglycan polymer (n-1 subunits).

Genes: DHAF_RS11940, DHAF_RS21045, DHAF_RS14955, DHAF_RS00005, DHAF_RS07555, DHAF_RS03260, DHAF_RS00030, DHAF_RS13430, DHAF_RS24590, DHAF_RS17095, DHAF_RS00010, DHAF_RS13930, DHAF_RS13425, DHAF_RS00025, DHAF_RS00690, DHAF_RS00270, DHAF_RS18555, DHAF_RS17100, DHAF_RS07570, DHAF_RS00325, DHAF_RS21555, DHAF_RS21005, DHAF_RS19045, DHAF_RS05435, DHAF_RS07405, DHAF_RS18630, DHAF_RS19250, DHAF_RS21235, DHAF_RS07580, DHAF_RS23080, DHAF_RS02220, DHAF_RS18515, DHAF_RS02230, DHAF_RS18745, DHAF_RS03665, DHAF_RS02320, DHAF_RS02270, DHAF_RS21435, DHAF_RS02340, DHAF_RS18770, DHAF_RS21240, DHAF_RS02315, DHAF_RS02325, DHAF_RS21665, DHAF_RS02195, DHAF_RS07575, DHAF_RS23085, DHAF_RS02070, DHAF_RS01155, DHAF_RS17785, DHAF_RS16600, DHAF_RS07715, DHAF_RS01260, DHAF_RS02275, DHAF_RS21550, DHAF_RS03670, DHAF_RS18325, DHAF_RS07585, DHAF_RS23075, DHAF_RS00740, DHAF_RS02260, DHAF_RS02205, DHAF_RS01175, DHAF_RS25370, DHAF_RS01160, DHAF_RS02175, DHAF_RS24140, DHAF_RS21615, DHAF_RS17105, DHAF_RS10620, DHAF_RS02265, DHAF_RS02245, DHAF_RS02125, DHAF_RS01170, DHAF_RS24165, DHAF_RS02250, DHAF_RS24595, DHAF_RS02330, DHAF_RS02130, DHAF_RS02135, DHAF_RS25545, DHAF_RS02215, DHAF_RS17885, DHAF_RS19240, DHAF_RS20590, DHAF_RS21655, DHAF_RS24575, DHAF_RS02235, DHAF_RS02240, DHAF_RS02290, DHAF_RS02105, DHAF_RS00355, DHAF_RS02060, DHAF_RS02200, DHAF_RS00040, DHAF_RS20155, DHAF_RS17890, DHAF_RS02285, DHAF_RS02255, DHAF_RS02225, DHAF_RS02280, DHAF_RS01000, DHAF_RS02180, DHAF_RS02210, DHAF_RS24870, DHAF_RS24085, DHAF_RS21780, DHAF_RS25530, DHAF_RS00835, DHAF_RS25365, DHAF_RS18365, DHAF_RS02335, DHAF_RS11855, DHAF_RS02165, DHAF_RS02160, DHAF_RS24700, DHAF_RS21040, DHAF_RS18755, DHAF_RS19050

Subsystem: Exchange/demand reaction